1352356.3 (emmamglass/PATHGENN): Pyrimidine metabolism
Organism: Helicobacter pylori SouthAfrica20
42 reactions and 37 genes.
The model file names no subsystems; reactions are grouped by the subsystem or pathway that their identifiers have in BiGG, VMH, KEGG or MetaCyc, so a group may be only a fragment of its pathway.
The model names genes by KEGG entries, such as hpys:HPSA20_0393. These are probably homologs, not this organism's own genes.

1. 2',3'-Cyclic UMP 3'-nucleotidohydrolase (rxn19341_c), EC 3.1.4.16
   2',3'-Cyclic UMP + H2O <=> 3'-UMP + H+  (cytosol)
   Genes: hpys:HPSA20_0393

2. 3'-nucleotidase (3'-UMP) (rxn17767_c), EC 3.1.3.6
   H2O + 3'-UMP => Uridine + Phosphate  (cytosol)
   Genes: hpys:HPSA20_0393

3. Cytidine Deaminase (rxn33463_c), EC 3.5.4.5
   H2O + H+ + Cytidine <=> NH3 + Uridine  (cytosol)
   Genes: dau:Daud_2046

4. 2',3'-Cyclic CMP 3'-nucleotidohydrolase (rxn19340_c), EC 3.1.4.16
   2',3'-Cyclic CMP + H2O <=> 3'-CMP + H+  (cytosol)
   Genes: hpys:HPSA20_0393

5. 3'-nucleotidase (3'-cMP) (rxn17766_c), EC 3.1.3.6
   H2O + 3'-CMP => Cytidine + Phosphate  (cytosol)
   Genes: hpys:HPSA20_0393

6. ATP:UDP phosphotransferase (rxn33550_c), EC 2.7.4.6
   ATP + UDP <=> ADP + UTP  (cytosol)
   Genes: hpys:HPSA20_0218

7. CTP synthase (rxn33242_c), EC 6.3.4.2
   UTP + H2O + ATP + L-Glutamine => ADP + Phosphate + L-Glutamate + CTP + 2 H+  (cytosol)
   Genes: hpys:HPSA20_0378 or hhm:BN341_18130

8. ATP:CDP phosphotransferase (rxn32981_c), EC 2.7.4.6
   ATP + CDP <=> ADP + CTP  (cytosol)
   Genes: hpys:HPSA20_0218

9. CTP aminohydrolase (rxn00407_c), EC 3.5.4.13
   H2O + CTP + H+ <=> NH3 + UTP  (cytosol)
   Genes: hpi:hp908_1075

10. Utp:Ammonia Ligase (Adp-Forming) (rxn32058_c), EC 6.3.4.2
   ATP + NH3 + UTP => ADP + Phosphate + CTP + 2 H+  (cytosol)
   Genes: hpys:HPSA20_0378 or hhm:BN341_18130

11. Atp:2'-Deoxy-5-Hydroxymethylcytidine-5'-Diphosphate Phosphotransferase (rxn00107_c), EC 2.7.4.6
   2'-Deoxy-5-hydroxymethylcytidine-5'-diphosphate + ATP <=> 2'-Deoxy-5-hydroxymethylcytidine-5'-triphosphate + ADP  (cytosol)
   Genes: hpys:HPSA20_0218

12. CARBPSYN-RXN (rxn38060_c), EC 6.3.5.5
   H2O + 2 ATP + L-Glutamine + H2CO3 => Carbamoylphosphate + 2 ADP + Phosphate + L-Glutamate + 2 H+  (cytosol)
   Genes: haxi:HAALTHF_04080n or hpys:HPSA20_0974 or hes:HPSA_06075 or hey:MWE_1438

13. ASPCARBTRANS-RXN (rxn35448_c), EC 2.1.3.2
   L-Aspartate + Carbamoylphosphate => N-Carbamoyl-L-aspartate + Phosphate + H+  (cytosol)
   Genes: hpys:HPSA20_0401

14. Dihydroorotase (rxn35449_c), EC 3.5.2.3
   H+ + N-Carbamoyl-L-aspartate <=> H2O + S-Dihydroorotate  (cytosol)
   Genes: hpys:HPSA20_0297 or hpys:HPSA20_0596

15. (S)-dihydroorotate:quinone oxidoreductase (rxn31423_c), EC 1.3.5.2
   S-Dihydroorotate + Chinone <=> Orotate + Quinol  (cytosol)
   Genes: hpys:HPSA20_0484

16. OPRT (rxn38243_c), EC 2.4.2.10
   Orotidylic acid + PPi + H+ <=> PRPP + Orotate  (cytosol)
   Genes: hpys:HPSA20_1360

17. 3-Hydroxypropionate:Nadp+ Oxidoreductase (rxn16149_c), EC 1.1.1.-, 1.1.1.298
   Hydracrylic acid + NADP <=> 3-Oxopropanoate + NADPH + H+  (cytosol)
   Genes: hpys:HPSA20_1169

18. ODCase (rxn38244_c), EC 4.1.1.23
   H+ + Orotidylic acid => CO2 + UMP  (cytosol)
   Genes: hpys:HPSA20_0007 or hpy:HP0005

19. Ump Kinase (rxn32095_c), EC 2.7.4.14, 2.7.4.22, 2.7.4.4
   UMP + ATP + H+ <=> ADP + UDP  (cytosol)
   Genes: hpys:HPSA20_0822 or hpj:jhp_0714

20. Rxnqt-4150 (rxn31059_c), EC 3.1.3.5
   H2O + UMP => Phosphate + Uridine  (cytosol)
   Genes: hpys:HPSA20_0986 or tnr:Thena_1171

21. 5'-Nucleotidase (Dcmp) (rxn29952_c), EC 3.1.3.-, 3.1.3.5
   dCMP + H2O => Deoxycytidine + Phosphate  (cytosol)
   Genes: hpys:HPSA20_0986 or hsd:SD1D_2073 or tnr:Thena_1171

22. Deoxycytidine aminohydrolase (rxn01800_c), EC 3.5.4.14, 3.5.4.5
   H2O + H+ + Deoxycytidine <=> NH3 + Deoxyuridine  (cytosol)
   Genes: dau:Daud_2046

23. deoxyuridine:orthophosphate 2-deoxy-D-ribosyltransferase (rxn01799_c), EC 2.4.2.1, 2.4.2.23, 2.4.2.3
   Deoxyuridine + Phosphate <=> Uracil + deoxyribose-1-phosphate  (cytosol)
   Genes: hpys:HPSA20_1263 or grl:LPB144_01320

24. ATP:deoxyuridine 5'-phosphotransferase (rxn01518_c), EC 2.7.1.21
   ATP + Deoxyuridine <=> ADP + H+ + dUMP  (cytosol)

25. 5,10-Methylenetetrahydrofolate,Nadph:Dump C-Methyltransferase (rxn04464_c), EC 2.1.1.148
   dUMP + 5-10-Methylenetetrahydrofolate + FADH2 <=> dTMP + FAD + Tetrahydrofolate  (cytosol)
   Genes: hes:HPSA_07320

26. 5'-nucleotidase (dTMP) (rxn29955_c), EC 3.1.3.35, 3.1.3.5
   H2O + dTMP => Thymidine + Phosphate  (cytosol)
   Genes: hpys:HPSA20_0986 or hsd:SD1D_2073 or tnr:Thena_1171

27. Thymidylate Kinase (rxn33672_c), EC 2.7.4.12, 2.7.4.13, 2.7.4.9
   ATP + H+ + dTMP <=> ADP + dTDP  (cytosol)
   Genes: hpys:HPSA20_1538

28. Dtdp Phosphotransferase (rxn32898_c), EC 2.7.4.6
   dTDP + ATP <=> TTP + ADP  (cytosol)
   Genes: hpys:HPSA20_0218

29. 5'-Nucleotidase (Dump) (rxn29956_c), EC 3.1.3.5
   H2O + dUMP => Phosphate + Deoxyuridine  (cytosol)
   Genes: hpys:HPSA20_0986 or hsd:SD1D_2073 or tnr:Thena_1171

30. ATP:dUMP phosphotransferase (rxn30447_c), EC 2.7.4.4, 2.7.4.9
   ATP + H+ + dUMP <=> ADP + dUDP  (cytosol)
   Genes: hpys:HPSA20_1538

31. 2'-Deoxyuridine 5'-diphosphate:oxidized-thioredoxin (rxn30431_c), EC 1.17.4.1
   UDP + trdrd <=> H2O + dUDP + trdox  (cytosol)
   Genes: hpys:HPSA20_0709 or hes:HPSA_05285

32. Dudp Phosphotransferase (rxn33340_c), EC 2.7.4.6
   ATP + dUDP <=> dUTP + ADP  (cytosol)
   Genes: hpys:HPSA20_0218

33. Dutp Pyrophosphatase (rxn32257_c), EC 3.6.1.19, 3.6.1.23
   H2O + dUTP => PPi + 2 H+ + dUMP  (cytosol)
   Genes: hpys:HPSA20_0914 or hhm:BN341_17700

34. Dctp Deaminase (rxn32567_c), EC 3.5.4.13
   H2O + H+ + dCTP <=> NH3 + dUTP  (cytosol)
   Genes: hpi:hp908_1075

35. 2'-Deoxycytidine diphosphate:oxidized-thioredoxin 2'-oxidoreductase (rxn30430_c), EC 1.17.4.1
   CDP + trdrd <=> dCDP + H2O + trdox  (cytosol)
   Genes: hpys:HPSA20_0709 or hes:HPSA_05285

36. Dcdp Phosphotransferase (rxn32308_c), EC 2.7.4.6
   ATP + dCDP <=> dCTP + ADP  (cytosol)
   Genes: hpys:HPSA20_0218

37. Thioredoxin Reductase (Nadph) (rxn32758_c), EC 1.6.4.5, 1.8.1.9
   NADPH + H+ + trdox <=> NADP + trdrd  (cytosol)
   Genes: tsh:Tsac_0928 or hes:HPSA_03990 or hpys:HPSA20_1245 or mhad:B586_16720

38. Cytidine-5'-Monophosphate Phosphohydrolase (rxn32982_c), EC 3.1.3.5, 3.1.3.91
   H2O + CMP => Phosphate + Cytidine  (cytosol)
   Genes: hpys:HPSA20_0986 or tnr:Thena_1171

39. 5-Methylcytosine aminohydrolase (rxn01025_c), EC 3.5.4.1
   5-Methylcytosine + H2O + H+ <=> Thymine + NH3  (cytosol)
   Genes: loki:Lokiarch_40350

40. Cytosine aminohydrolase (rxn00717_c), EC 3.5.4.1
   Cytosine + H2O + H+ => NH3 + Uracil  (cytosol)
   Genes: loki:Lokiarch_40350

41. Beta-ureidopropionase (rxn33392_c), EC 3.5.1.6
   3-Ureidopropanoate + H2O + 2 H+ => CO2 + NH3 + beta-Alanine  (cytosol)
   Genes: hhe:HH_1352

42. 3-Ureidoisobutyrate amidohydrolase (rxn15490_c), EC 3.5.1.6
   3-Ureidoisobutyrate + H2O + 2 H+ => L-3-Amino-isobutyrate + CO2 + NH3  (cytosol)
   Genes: hhe:HH_1352